A KEGG organism pathway
Organism: Azoarcus sp. KH32C (Prokaryotes > Bacteria > Betaproteobacteria > Azoarcus) (part 2 of 3)
Genes are placed on KEGG's reference pathway by orthology. The organism may not use every step.

Reaction sequence 16 (genes listed for only part of it)
Step 4: (2S,4S)-4-Hydroxy-2,3,4,5-tetrahydrodipicolinate <=> 2,3,4,5-Tetrahydrodipicolinate. 2,3,4,5-Tetrahydrodipicolinate + NAD+ + H2O <=> (2S,4S)-4-Hydroxy-2,3,4,5-tetrahydrodipicolinate + NADH + H+ (R04198, EC 1.17.1.8). Catalysed by 4-hydroxy-tetrahydrodipicolinate reductase: dapB (AZKH_3083). Alternatively: 2,3,4,5-Tetrahydrodipicolinate + NADP+ + H2O <=> (2S,4S)-4-Hydroxy-2,3,4,5-tetrahydrodipicolinate + NADPH + H+ (R04199, EC 1.17.1.8). Catalysed by 4-hydroxy-tetrahydrodipicolinate reductase: dapB.
Step 5: 2,3,4,5-Tetrahydrodipicolinate <=> LL-2,6-Diaminoheptanedioate. Reaction R07613. No gene is listed for this step.
Step 6: LL-2,6-Diaminoheptanedioate <=> meso-2,6-Diaminoheptanedioate (R02735, EC 5.1.1.7). Catalysed by diaminopimelate epimerase: dapF (AZKH_0552).
Step 7: meso-2,6-Diaminoheptanedioate <=> L-Lysine. meso-2,6-Diaminoheptanedioate <=> L-Lysine + CO2 (R00451, EC 4.1.1.20). Catalysed by diaminopimelate decarboxylase: lysA (AZKH_3590), lysA (AZKH_4225), AZKH_p0235.

Reaction sequence 17 (genes listed for only part of it)
Step 1: L-Valine <=> 3-Methyl-2-oxobutanoic acid. Reaction R01214 (ilvE), as in step 5 of reaction sequence 1.
Step 2: 3-Methyl-2-oxobutanoic acid <=> 2-Dehydropantoate. 5,10-Methylenetetrahydrofolate + 3-Methyl-2-oxobutanoic acid + H2O <=> Tetrahydrofolate + 2-Dehydropantoate (R01226, EC 2.1.2.11). Catalysed by 3-methyl-2-oxobutanoate hydroxymethyltransferase: panB (AZKH_3459).
Step 3: 2-Dehydropantoate <=> (R)-Pantoate. (R)-Pantoate + NADP+ <=> 2-Dehydropantoate + NADPH + H+ (R02472, EC 1.1.1.169). Catalysed by 2-dehydropantoate 2-reductase: apbA (AZKH_0204).
Step 4: New starting compound: L-Aspartate <=> beta-Alanine. Reaction R00489. No gene is listed for this step.
Step 5: (R)-Pantoate + beta-Alanine <=> Pantothenate. ATP + (R)-Pantoate + beta-Alanine <=> AMP + Diphosphate + Pantothenate (R02473, EC 6.3.2.1). Catalysed by pantoate--beta-alanine ligase: panC (AZKH_3460).

Reaction sequence 18 (genes listed for only part of it)
Step 1: D-Glucose 1-phosphate <=> ADP-glucose. ATP + D-Glucose 1-phosphate <=> Diphosphate + ADP-glucose (R00948, EC 2.7.7.27). Catalysed by glucose-1-phosphate adenylyltransferase: glgC (AZKH_2632).
Step 2: ADP-glucose <=> Amylose. ADP-glucose + Amylose <=> ADP + Amylose (R02421, EC 2.4.1.21). Catalysed by starch synthase: glgA (AZKH_2629).
Step 3: Amylose <=> Starch. Reaction R02110. No gene is listed for this step.
Step 4: Starch <=> Maltodextrin. Reaction R11261. No gene is listed for this step.
Step 5: Maltodextrin <=> 1-alpha-D-[(1->4)-alpha-D-Glucosyl](n-1)-alpha-D-glucopyranoside (R01824, EC 5.4.99.15). Catalysed by (1->4)-alpha-D-glucan 1-alpha-D-glucosylmutase: treY (AZKH_2630).
Step 6: 1-alpha-D-[(1->4)-alpha-D-Glucosyl](n-1)-alpha-D-glucopyranoside <=> alpha,alpha-Trehalose. 1-alpha-D-[(1->4)-alpha-D-Glucosyl](n-1)-alpha-D-glucopyranoside + H2O <=> alpha,alpha-Trehalose + Maltodextrin (R11256, EC 3.2.1.141). Catalysed by maltooligosyltrehalose trehalohydrolase: treZ (AZKH_2631).

Reaction sequence 19 (genes listed for only part of it)
Step 1: Ammonia <=> L-Glutamine. Reaction R00253. No gene is listed for this step.
Step 2: L-Glutamine <=> Carbamoyl phosphate. 2 ATP + L-Glutamine + HCO3- + H2O <=> 2 ADP + Orthophosphate + L-Glutamate + Carbamoyl phosphate (R00575, EC 6.3.5.5). Catalysed by carbamoyl-phosphate synthase large subunit: carB (AZKH_3081); carbamoyl-phosphate synthase small subunit: carA (AZKH_3082).
Step 3: Carbamoyl phosphate <=> L-Citrulline. Carbamoyl phosphate + L-Ornithine <=> Orthophosphate + L-Citrulline (R01398, EC 2.1.3.3). Catalysed by ornithine carbamoyltransferase: argF (AZKH_3236).
Step 4: L-Citrulline <=> N-(L-Arginino)succinate. ATP + L-Citrulline + L-Aspartate <=> AMP + Diphosphate + N-(L-Arginino)succinate (R01954, EC 6.3.4.5). Catalysed by argininosuccinate synthase: argG (AZKH_3235).
Step 5: N-(L-Arginino)succinate <=> L-Arginine. N-(L-Arginino)succinate <=> Fumarate + L-Arginine (R01086, EC 4.3.2.1). Catalysed by argininosuccinate lyase: argH (AZKH_0888).
Step 6: L-Arginine <=> CO2 + Ammonia. Reaction R13308. No gene is listed for this step.

Reaction sequence 20 (genes listed for only part of it)
Step 1: Dimethylallyl diphosphate + Isopentenyl diphosphate <=> Geranyl diphosphate. Dimethylallyl diphosphate + Isopentenyl diphosphate <=> Diphosphate + Geranyl diphosphate (R01658, EC 2.5.1.1). Catalysed by farnesyl diphosphate synthase: ispA (AZKH_1188).
Step 2: Geranyl diphosphate + Isopentenyl diphosphate <=> trans,trans-Farnesyl diphosphate. Geranyl diphosphate + Isopentenyl diphosphate <=> Diphosphate + trans,trans-Farnesyl diphosphate (R02003, EC 2.5.1.10). Catalysed by farnesyl diphosphate synthase: ispA.
Step 3: trans,trans-Farnesyl diphosphate + Isopentenyl diphosphate <=> Geranylgeranyl diphosphate. Reaction R02061. No gene is listed for this step.

Further reactions
- 3-Oxo-OPC8-CoA <=> OPC6-CoA. OPC6-CoA + Acetyl-CoA <=> CoA + 3-Oxo-OPC8-CoA (R07891, EC 2.3.1.16). Catalysed by acetyl-CoA acyltransferase: AZKH_2336, AZKH_1896, AZKH_2515, AZKH_4262, atoB (AZKH_p0068).
- 3-Oxo-OPC6-CoA <=> OPC4-CoA. OPC4-CoA + Acetyl-CoA <=> CoA + 3-Oxo-OPC6-CoA (R07895, EC 2.3.1.16). Catalysed by acetyl-CoA acyltransferase: AZKH_2336, AZKH_1896, AZKH_2515, AZKH_4262, atoB.
- 3-Oxo-OPC4-CoA <=> (+)-7-Isojasmonic acid CoA. (+)-7-Isojasmonic acid CoA + Acetyl-CoA <=> CoA + 3-Oxo-OPC4-CoA (R07899, EC 2.3.1.16). Catalysed by acetyl-CoA acyltransferase: AZKH_2336, AZKH_1896, AZKH_2515, AZKH_4262, atoB.
- Geranylgeranyl diphosphate <=> Prephytoene diphosphate. 2 Geranylgeranyl diphosphate <=> Diphosphate + Prephytoene diphosphate (R02065, EC 2.5.1.32). Catalysed by 15-cis-phytoene synthase: AZKH_2221.
- Prephytoene diphosphate <=> 15-cis-Phytoene. Prephytoene diphosphate <=> Diphosphate + 15-cis-Phytoene (R04218, EC 2.5.1.32). Catalysed by 15-cis-phytoene synthase: AZKH_2221.
- Acetyl-CoA <=> Acetoacetyl-CoA. 2 Acetyl-CoA <=> CoA + Acetoacetyl-CoA (R00238, EC 2.3.1.16, 2.3.1.9). Catalysed by acetyl-CoA C-acetyltransferase: AZKH_0512, AZKH_1732, AZKH_2164, thlA (AZKH_2284), AZKH_2336, AZKH_2350, AZKH_2984, AZKH_3176, fadA (AZKH_4267), atoB (AZKH_p0343), atoB (AZKH_p0347); acetyl-CoA acyltransferase: AZKH_2336, AZKH_1896, AZKH_2515, AZKH_4262, atoB.
- trans-Anhydromevalonate 5-phosphate <=> Isopentenyl phosphate. trans-Anhydromevalonate 5-phosphate <=> Isopentenyl phosphate + CO2 (R12895, EC 4.1.1.126). Catalysed by flavin prenyltransferase: ubiX.
- D-Ribulose 1,5-bisphosphate <=> 2-Phosphoglycolate + 3-Phospho-D-glycerate. D-Ribulose 1,5-bisphosphate + Oxygen <=> 3-Phospho-D-glycerate + 2-Phosphoglycolate (R03140, EC 4.1.1.39). Catalysed by ribulose-bisphosphate carboxylase large chain: cbbL_rbcL (AZKH_p0231); ribulose-bisphosphate carboxylase small chain: cbbS_rbcS (AZKH_p0230).
- 2-Phosphoglycolate <=> Glycolate. 2-Phosphoglycolate + H2O <=> Glycolate + Orthophosphate (R01334, EC 3.1.3.18). Catalysed by phosphoglycolate phosphatase: AZKH_1737, AZKH_2857, cbbZ (AZKH_3674).
- Glycolate + Oxygen <=> Glyoxylate + Hydrogen peroxide (R00475, EC 1.1.3.15). Catalysed by glycolate dehydrogenase FAD-linked subunit: glcD (AZKH_1111); glycolate dehydrogenase FAD-binding subunit: glcE (AZKH_1113); glycolate dehydrogenase iron-sulfur subunit: glcF (AZKH_1114).
- Hydrogen peroxide <=> Oxygen. 2 Hydrogen peroxide <=> Oxygen + 2 H2O (R00009, EC 1.11.1.6). Catalysed by catalase: AZKH_0717.
- Glyoxylate + L-Glutamate <=> 2-Oxoglutarate + Glycine. Glycine + 2-Oxoglutarate <=> Glyoxylate + L-Glutamate (R00372, EC 2.6.1.-). Catalysed by 2-aminoadipate transaminase: AZKH_1543.
- Glycine <=> L-Serine. 5,10-Methylenetetrahydrofolate + Glycine + H2O <=> Tetrahydrofolate + L-Serine (R00945, EC 2.1.2.1). Catalysed by glycine hydroxymethyltransferase: glyA (AZKH_1009), glyA (AZKH_p0186), glyA (AZKH_p0655).
- Hydroxypyruvate <=> D-Glycerate. D-Glycerate + NAD+ <=> Hydroxypyruvate + NADH + H+ (R01388, EC 1.1.1.29, 1.1.1.81). Catalysed by glycerate dehydrogenase: AZKH_p0615; glyoxylate/hydroxypyruvate reductase: AZKH_2532, AZKH_2537.
- Hydroxypyruvate <=> D-Glycerate. D-Glycerate + NADP+ <=> Hydroxypyruvate + NADPH + H+ (R01392, EC 1.1.1.79, 1.1.1.81). Catalysed by glyoxylate/hydroxypyruvate reductase: AZKH_2532, AZKH_2537.
- Glycine <=> Ammonia. Glycine + Tetrahydrofolate + NAD+ <=> 5,10-Methylenetetrahydrofolate + Ammonia + CO2 + NADH + H+ (R01221, EC 1.4.1.27). Catalysed by glycine cleavage system P protein (glycine dehydrogenase): gcvP (AZKH_2238), gcvP (AZKH_p0656); dihydrolipoyl dehydrogenase: lpd (AZKH_1445), odhL_ldp (AZKH_1826); glycine cleavage system T protein (aminomethyltransferase): gcvT (AZKH_2240), gcvT (AZKH_p0653); glycine cleavage system H protein: gcvH (AZKH_2239), qcvH (AZKH_p0657).
- 1,4-Dihydroxy-2-naphthoate + all-trans-Polyprenyl diphosphate <=> Demethylmenaquinol. all-trans-Polyprenyl diphosphate + 1,4-Dihydroxy-2-naphthoate <=> Demethylmenaquinol + Diphosphate + CO2 (R10757, EC 2.5.1.74). Catalysed by 1,4-dihydroxy-2-naphthoate polyprenyltransferase: AZKH_0571.
- Demethylmenaquinol <=> Menaquinol. Demethylmenaquinol + S-Adenosyl-L-methionine <=> Menaquinol + S-Adenosyl-L-homocysteine (R09736, EC 2.1.1.163). Catalysed by demethylmenaquinone methyltransferase / 2-methoxy-6-polyprenyl-1,4-benzoquinol methylase: ubiE.
- 3,4-Dihydroxy-L-phenylalanine <=> 4,5-seco-Dopa. 3,4-Dihydroxy-L-phenylalanine + Oxygen <=> 4,5-seco-Dopa (R08836, EC 1.13.11.-). Catalysed by 4,5-DOPA dioxygenase extradiol: ygiD (AZKH_2986).
- D-Fructose 6-phosphate <=> D-Mannose 6-phosphate. D-Mannose 6-phosphate <=> D-Fructose 6-phosphate (R00772, EC 5.3.1.8). Catalysed by mannose-1-phosphate guanylyltransferase / mannose-6-phosphate isomerase: AZKH_0253, algA (AZKH_3145).
- D-Mannose 6-phosphate <=> D-Mannose 1-phosphate (R01818, EC 5.4.2.8). Catalysed by phosphomannomutase / phosphoglucomutase: AZKH_1027.
- D-Mannose 1-phosphate <=> GDP-mannose. GTP + D-Mannose 1-phosphate <=> Diphosphate + GDP-mannose (R00885, EC 2.7.7.13). Catalysed by mannose-1-phosphate guanylyltransferase / mannose-6-phosphate isomerase: AZKH_0253, algA.
- Uroporphyrinogen III <=> Precorrin 2. 2 S-Adenosyl-L-methionine + Uroporphyrinogen III <=> 2 S-Adenosyl-L-homocysteine + Precorrin 2 (R03194, EC 2.1.1.107). Catalysed by uroporphyrin-III C-methyltransferase: cysG (AZKH_0616), cysG (AZKH_0834), cysG (AZKH_3547); uroporphyrin-III C-methyltransferase: hemX (AZKH_0915).
- Anthranilate <=> Anthraniloyl-CoA. ATP + Anthranilate + CoA <=> AMP + Diphosphate + Anthraniloyl-CoA (R00982, EC 6.2.1.32). Catalysed by 2-aminobenzoate-CoA ligase: abmG (AZKH_1850).
- Anthraniloyl-CoA <=> 2-Methylquinolin-4-ol. Anthraniloyl-CoA + 2 Malonyl-CoA <=> 2-Methylquinolin-4-ol + 3 CO2 + 3 CoA (R12049, EC 2.3.1.-). Catalysed by acyl carrier protein: acpP (AZKH_1508), acpP (AZKH_1784), acpP (AZKH_2848), AZKH_3588, AZKH_p0440.
- Indoleglycerol phosphate <=> Indole. Indoleglycerol phosphate <=> Indole + D-Glyceraldehyde 3-phosphate (R02340, EC 4.2.1.20). Catalysed by tryptophan synthase alpha chain: trpA; tryptophan synthase beta chain: trpB; tryptophan synthase beta chain: trpB.
- L-Methionine <=> S-Adenosyl-L-methionine. Orthophosphate + Diphosphate + S-Adenosyl-L-methionine <=> ATP + L-Methionine + H2O (R00177, EC 2.5.1.6). Catalysed by S-adenosylmethionine synthetase: metK (AZKH_0548).
- Prephenate <=> L-Arogenate. Oxaloacetate + L-Arogenate <=> L-Aspartate + Prephenate (R01731, EC 2.6.1.57). Catalysed by aromatic-amino-acid transaminase: AZKH_0438, tyrB.
- Siroheme <=> 12,18-Didecarboxysiroheme. Siroheme <=> 12,18-Didecarboxysiroheme + 2 CO2 (R12000, EC 4.1.1.111). Catalysed by siroheme decarboxylase: nirH (AZKH_3542), nirG (AZKH_3543), AZKH_3544.
- L-Arogenate <=> L-Phenylalanine. L-Arogenate <=> L-Phenylalanine + H2O + CO2 (R00691, EC 4.2.1.51). Catalysed by chorismate mutase / prephenate dehydratase: pheA.
- L-Glutamate + L-Cysteine => gamma-L-Glutamyl-L-cysteine. ATP + L-Glutamate + L-Cysteine <=> ADP + Orthophosphate + gamma-L-Glutamyl-L-cysteine (R00894, EC 6.3.2.2). Catalysed by glutamate---cysteine ligase: AZKH_4437.
- trans,trans-Farnesyl diphosphate <=> di-trans,poly-cis-Undecaprenyl diphosphate. trans,trans-Farnesyl diphosphate + 8 Isopentenyl diphosphate <=> di-trans,poly-cis-Undecaprenyl diphosphate + 8 Diphosphate (R06447, EC 2.5.1.31). Catalysed by undecaprenyl diphosphate synthase: uppS (AZKH_2382).
- trans,trans-Farnesyl diphosphate <=> all-trans-Octaprenyl diphosphate. trans,trans-Farnesyl diphosphate + 5 Isopentenyl diphosphate <=> all-trans-Octaprenyl diphosphate + 5 Diphosphate (R09248, EC 2.5.1.90). Catalysed by octaprenyl-diphosphate synthase: ispB (AZKH_1128).
- S-Farnesyl protein <=> Protein C-terminal S-farnesyl-L-cysteine. S-Farnesyl protein + H2O <=> Protein C-terminal S-farnesyl-L-cysteine + Peptide (R09845, EC 3.4.24.84). Catalysed by STE24 endopeptidase: AZKH_2982.
- Acyl-carrier protein + Malonyl-CoA <=> Malonyl-[acyl-carrier protein]. Malonyl-CoA + Acyl-carrier protein <=> CoA + Malonyl-[acyl-carrier protein] (R01626, EC 2.3.1.39). Catalysed by [acyl-carrier-protein] S-malonyltransferase: AZKH_1584, fabD (AZKH_2850).
- Acetyl-CoA <=> Malonyl-CoA. ATP + Acetyl-CoA + HCO3- <=> ADP + Orthophosphate + Malonyl-CoA (R00742, EC 6.4.1.2). Catalysed by acetyl-CoA carboxylase, biotin carboxylase subunit: accC (AZKH_3747); acetyl-CoA carboxylase carboxyl transferase subunit alpha: accA (AZKH_3688); acetyl-CoA carboxylase carboxyl transferase subunit beta: accD (AZKH_3106); acetyl-CoA carboxylase biotin carboxyl carrier protein: accB (AZKH_3746).
- Acetaldehyde <=> Acetate. Acetaldehyde + NAD+ + H2O <=> Acetate + NADH + H+ (R00710, EC 1.2.1.3). Catalysed by aldehyde dehydrogenase (NAD+): aldH (AZKH_2534), betB (AZKH_3333).
- Acetate <=> Acetyl-CoA. ATP + Acetate + CoA <=> AMP + Diphosphate + Acetyl-CoA (R00235, EC 6.2.1.1). Catalysed by acetyl-CoA synthetase: acsB (AZKH_0568), acsB (AZKH_0851), ascB (AZKH_1504), acsB (AZKH_1719).
- Propanoyl-CoA + Acetyl-CoA <=> 2-Methylacetoacetyl-CoA. Propanoyl-CoA + Acetyl-CoA <=> CoA + 2-Methylacetoacetyl-CoA (R00927, EC 2.3.1.16). Catalysed by acetyl-CoA acyltransferase: AZKH_2336, AZKH_1896, AZKH_2515, AZKH_4262, atoB.
- Acetaldehyde <=> Acetate. Acetaldehyde + NADP+ + H2O <=> Acetate + NADPH + H+ (R00711, EC 1.2.1.-). Catalysed by aldehyde dehydrogenase: dhaL (AZKH_1603), AZKH_1960.
- Malonyl-CoA <=> Dodecanoyl-[acyl-carrier protein]. Malonyl-CoA + Acetyl-CoA <=> Dodecanoyl-[acyl-carrier protein] (R11671). Catalysed by 3-oxoacyl-[acyl-carrier protein] reductase: fabG (AZKH_1773), AZKH_1970, dzdZ (AZKH_2150), fabG (AZKH_2261), fabG (AZKH_2849); enoyl-[acyl-carrier protein] reductase I: fabI (AZKH_1838), AZKH_2071; [acyl-carrier-protein] S-malonyltransferase: AZKH_1584, fabD.
- 4-Hydroxybenzoyl-CoA <=> 4-Hydroxybenzoate. 4-Hydroxybenzoyl-CoA + H2O <=> 4-Hydroxybenzoate + CoA (R01301, EC 3.1.2.23). Catalysed by 4-hydroxybenzoyl-CoA thioesterase: abmF (AZKH_1859), AZKH_4507.
- Pyruvate <=> Phosphoenolpyruvate. ATP + Pyruvate + H2O <=> AMP + Phosphoenolpyruvate + Orthophosphate (R00199, EC 2.7.9.2). Catalysed by pyruvate, water dikinase: pps (AZKH_2038).
- Pyruvate <=> Phosphoenolpyruvate. ATP + Pyruvate <=> ADP + Phosphoenolpyruvate (R00200, EC 2.7.1.40). Catalysed by pyruvate kinase: pykA (AZKH_0972), pykA (AZKH_2719), pykA (AZKH_3398).
- Pyruvate <=> Acetyl-CoA. Pyruvate + CoA + NAD+ <=> Acetyl-CoA + CO2 + NADH + H+ (R00209, EC 1.2.1.104). Catalysed by pyruvate dehydrogenase E1 component subunit alpha: pdhA (AZKH_1505); pyruvate dehydrogenase E1 component subunit beta: pdhB (AZKH_1506); pyruvate dehydrogenase E1 component: aceE (AZKH_1447); dihydrolipoyl dehydrogenase: lpd, odhL_ldp; pyruvate dehydrogenase E2 component (dihydrolipoyllysine-residue acetyltransferase): aceF (AZKH_1446), pdhC (AZKH_1507), AZKH_2273, pdhC (AZKH_3813).
- Pyruvate <=> Acetyl-CoA. 2 Reduced ferredoxin + Acetyl-CoA + CO2 + 2 H+ <=> 2 Oxidized ferredoxin + Pyruvate + CoA (R01196, EC 1.2.7.11). Catalysed by 2-oxoglutarate/2-oxoacid ferredoxin oxidoreductase subunit alpha: korA (AZKH_1674), korA (AZKH_2909), korA (AZKH_p0584); 2-oxoglutarate/2-oxoacid ferredoxin oxidoreductase subunit beta: korB (AZKH_1675), korB (AZKH_2908), korB (AZKH_p0583).
- Oxaloacetate <=> Phosphoenolpyruvate. GTP + Oxaloacetate <=> GDP + Phosphoenolpyruvate + CO2 (R00431, EC 4.1.1.32). Catalysed by phosphoenolpyruvate carboxykinase (GTP): pckA (AZKH_0632).
- Oxaloacetate <=> Phosphoenolpyruvate. ITP + Oxaloacetate <=> IDP + Phosphoenolpyruvate + CO2 (R00726, EC 4.1.1.32). Catalysed by phosphoenolpyruvate carboxykinase (GTP): pckA.
- 4-Coumarate <=> 4-Hydroxystyrene. 4-Coumarate <=> 4-Hydroxystyrene + CO2 (R02952, EC 4.1.1.102). Catalysed by flavin prenyltransferase: ubiX.
- L-Tyrosine <=> 3-(4-Hydroxyphenyl)pyruvate. L-Tyrosine + 2-Oxoglutarate <=> 3-(4-Hydroxyphenyl)pyruvate + L-Glutamate (R00734, EC 2.6.1.57, 2.6.1.9). Catalysed by histidinol-phosphate aminotransferase: hisC, AZKH_4412; aromatic-amino-acid transaminase: AZKH_0438, tyrB.
- Dimethylallyl diphosphate <=> tRNA containing 6-isopentenyladenosine. Dimethylallyl diphosphate + tRNA adenine <=> Diphosphate + tRNA containing 6-isopentenyladenosine (R01122, EC 2.5.1.75). Catalysed by tRNA dimethylallyltransferase: miaA (AZKH_3449).
- Dimethylallyl diphosphate <=> 1-Hydroxy-2-methyl-2-butenyl 4-diphosphate. Dimethylallyl diphosphate + 2 Oxidized ferredoxin + H2O <=> 1-Hydroxy-2-methyl-2-butenyl 4-diphosphate + 2 Reduced ferredoxin + 2 H+ (R08210, EC 1.17.7.4). Catalysed by 4-hydroxy-3-methylbut-2-en-1-yl diphosphate reductase: ispH.
- Menaquinone <=> Menaquinol. Menaquinone + H+ + NADH <=> Menaquinol + NAD+ (R02964, EC 1.6.5.2). Catalysed by NAD(P)H dehydrogenase (quinone): AZKH_1989; NAD(P)H dehydrogenase (quinone): wrbA (AZKH_1552), wrbA (AZKH_3480); NAD(P)H dehydrogenase (quinone): AZKH_1625, AZKH_p0100.
- Phylloquinol <=> Phylloquinone. Phylloquinone + NADH + H+ <=> Phylloquinol + NAD+ (R03816, EC 1.6.5.2). Catalysed by NAD(P)H dehydrogenase (quinone): AZKH_1989; NAD(P)H dehydrogenase (quinone): wrbA; NAD(P)H dehydrogenase (quinone): AZKH_1625, AZKH_p0100.
- L-Valine <=> 3-Methyl-2-oxobutanoic acid. L-Valine + Pyruvate <=> 3-Methyl-2-oxobutanoic acid + L-Alanine (R01215, EC 2.6.1.66). Catalysed by alanine-synthesizing transaminase: alaT (AZKH_2957).
- L-Valine <=> 3-Methyl-2-oxobutanoic acid. L-Valine + H2O + NAD+ <=> 3-Methyl-2-oxobutanoic acid + Ammonia + NADH + H+ (R01434, EC 1.4.1.9). Catalysed by leucine dehydrogenase: AZKH_3648.
- L-Isoleucine <=> (S)-3-Methyl-2-oxopentanoic acid. L-Isoleucine + NAD+ + H2O <=> (S)-3-Methyl-2-oxopentanoic acid + Ammonia + NADH + H+ (R02196, EC 1.4.1.9). Catalysed by leucine dehydrogenase: AZKH_3648.
- 2-Oxoglutarate <=> Succinyl-CoA. 2 Reduced ferredoxin + Succinyl-CoA + CO2 + 2 H+ <=> 2 Oxidized ferredoxin + 2-Oxoglutarate + CoA (R01197, EC 1.2.7.11, 1.2.7.3). Catalysed by 2-oxoglutarate/2-oxoacid ferredoxin oxidoreductase subunit alpha: korA; 2-oxoglutarate/2-oxoacid ferredoxin oxidoreductase subunit beta: korB.
- 2-Oxoglutarate <=> Succinyl-CoA. 2-Oxoglutarate + CoA + NAD+ <=> Succinyl-CoA + CO2 + NADH + H+ (R08549, EC 1.2.1.105). Catalysed by 2-oxoglutarate dehydrogenase E1 component: sucA (AZKH_1824), sucA (AZKH_p0468); dihydrolipoyl dehydrogenase: lpd, odhL_ldp; 2-oxoglutarate dehydrogenase E2 component (dihydrolipoamide succinyltransferase): sucB_odhB (AZKH_1825), sucB_odhB (AZKH_p0467).
- L-Glutamate <=> 2-Oxoglutarate. 2 L-Glutamate + NADP+ <=> L-Glutamine + 2-Oxoglutarate + NADPH + H+ (R00114, EC 1.4.1.13). Catalysed by glutamate synthase (NADPH) large chain: gls1 (AZKH_4213); glutamate synthase (NADPH) small chain: gltD (AZKH_4212).
- L-Glutamate <=> L-Glutamyl 5-phosphate. ATP + L-Glutamate <=> ADP + L-Glutamyl 5-phosphate (R00239, EC 2.7.2.11). Catalysed by glutamate 5-kinase: proB (AZKH_1106).
- L-Glutamate <=> N-Acetyl-L-glutamate. Acetyl-CoA + L-Glutamate <=> CoA + N-Acetyl-L-glutamate (R00259, EC 2.3.1.1). Catalysed by glutamate N-acetyltransferase / amino-acid N-acetyltransferase: argJ (AZKH_3715); amino-acid N-acetyltransferase: argA (AZKH_0983).
- N-Acetyl-L-glutamate <=> N-Acetyl-L-glutamate 5-phosphate. ATP + N-Acetyl-L-glutamate <=> ADP + N-Acetyl-L-glutamate 5-phosphate (R02649, EC 2.7.2.8). Catalysed by acetylglutamate kinase: argB (AZKH_3583).
- Uroporphyrinogen I <=> Coproporphyrinogen I. Uroporphyrinogen I <=> Coproporphyrinogen I + 4 CO2 (R04972, EC 4.1.1.37). Catalysed by uroporphyrinogen decarboxylase: hemE.
- 13(1)-Oxo-magnesium-protoporphyrin IX 13-monomethyl ester <=> Divinylprotochlorophyllide. 13(1)-Oxo-magnesium-protoporphyrin IX 13-monomethyl ester + S-Adenosyl-L-methionine <=> Divinylprotochlorophyllide + 5'-Deoxyadenosine + L-Methionine (R06270, EC 1.21.98.3). Catalysed by anaerobic magnesium-protoporphyrin IX monomethyl ester cyclase: AZKH_0381.
- 13(1)-Hydroxy-magnesium-protoporphyrin IX 13-monomethyl ester <=> 13(1)-Oxo-magnesium-protoporphyrin IX 13-monomethyl ester. 13(1)-Hydroxy-magnesium-protoporphyrin IX 13-monomethyl ester + S-Adenosyl-L-methionine <=> 13(1)-Oxo-magnesium-protoporphyrin IX 13-monomethyl ester + 5'-Deoxyadenosine + L-Methionine (R06269, EC 1.21.98.3). Catalysed by anaerobic magnesium-protoporphyrin IX monomethyl ester cyclase: AZKH_0381.
- Magnesium protoporphyrin monomethyl ester <=> 13(1)-Hydroxy-magnesium-protoporphyrin IX 13-monomethyl ester. Magnesium protoporphyrin monomethyl ester + S-Adenosyl-L-methionine + H2O <=> 13(1)-Hydroxy-magnesium-protoporphyrin IX 13-monomethyl ester + 5'-Deoxyadenosine + L-Methionine (R06268, EC 1.21.98.3). Catalysed by anaerobic magnesium-protoporphyrin IX monomethyl ester cyclase: AZKH_0381.
- Heme <=> Heme O. Heme + H2O + trans,trans-Farnesyl diphosphate <=> Heme O + Diphosphate (R07411, EC 2.5.1.141). Catalysed by heme o synthase: ctaB_cyoE (AZKH_3631).
- Heme O <=> Heme A. Heme O + H2O + 2 Acceptor <=> Heme A + 2 Reduced acceptor (R07412, EC 1.17.99.9). Catalysed by heme a synthase: ctaA (AZKH_3632).
- Heme <=> Biliverdin-IX-delta. Heme + 3 Reduced acceptor + 3 Oxygen <=> Biliverdin-IX-delta + CO + Fe2+ + 3 Acceptor + 3 H2O (R11816, EC 1.14.99.58). Catalysed by heme oxygenase (biliverdin-IX-beta and delta-forming): AZKH_3650.
- 3-Phospho-D-glycerate <=> 3-Phospho-D-glyceroyl phosphate. ATP + 3-Phospho-D-glycerate <=> ADP + 3-Phospho-D-glyceroyl phosphate (R01512, EC 2.7.2.3). Catalysed by phosphoglycerate kinase: pgk (AZKH_0975), pqk (AZKH_p0224).
- 3-Phospho-D-glycerate <=> 3-Phosphonooxypyruvate. 3-Phospho-D-glycerate + NAD+ <=> 3-Phosphonooxypyruvate + NADH + H+ (R01513, EC 1.1.1.95). Catalysed by D-3-phosphoglycerate dehydrogenase / 2-oxoglutarate reductase: AZKH_1928.
- L-Serine <=> Pyruvate. L-Serine <=> Pyruvate + Ammonia (R00220, EC 4.3.1.17, 4.3.1.19). Catalysed by L-serine dehydratase: sdaA (AZKH_p0185), sdaA (AZKH_p0654); threonine dehydratase: ilvA (AZKH_2550), ilvA (AZKH_4329), ilvA (AZKH_4428).
- L-Serine <=> O-Phospho-L-serine. O-Phospho-L-serine + H2O <=> L-Serine + Orthophosphate (R00582, EC 3.1.3.3). Catalysed by phosphoserine phosphatase: serB (AZKH_2402); phosphoserine / homoserine phosphotransferase: thrH.
- O-Phospho-L-serine <=> 3-Phosphonooxypyruvate. O-Phospho-L-serine + 2-Oxoglutarate <=> 3-Phosphonooxypyruvate + L-Glutamate (R04173, EC 2.6.1.52). Catalysed by phosphoserine aminotransferase: AZKH_0826, serC (AZKH_3559).
- L-Cystathionine <=> L-Homocysteine. L-Cystathionine + H2O <=> L-Homocysteine + Ammonia + Pyruvate (R01286, EC 4.4.1.13). Catalysed by cysteine-S-conjugate beta-lyase: AZKH_3945.
- L-Homocysteine <=> L-Methionine. 5-Methyltetrahydrofolate + L-Homocysteine <=> Tetrahydrofolate + L-Methionine (R00946, EC 2.1.1.13). Catalysed by 5-methyltetrahydrofolate--homocysteine methyltransferase: metH (AZKH_4385), AZKH_p0164.
- 2-(2'-Methylthio)ethylmalic acid <=> 3-(2'-Methylthio)ethylmalic acid (R08620, EC 4.2.1.170). Catalysed by 3-isopropylmalate/(R)-2-methylmalate dehydratase large subunit: leuC.
- 2-Oxo-5-methylthiopentanoic acid <=> Homomethionine. 2-Oxo-5-methylthiopentanoic acid + L-Amino acid <=> Homomethionine + 2-Oxo acid (R08622, EC 2.6.1.-). Catalysed by branched-chain amino acid aminotransferase: ilvE.
- D-Glycerate <=> 2-Phospho-D-glycerate. D-Glycerate + ATP <=> 2-Phospho-D-glycerate + ADP (R08572, EC 2.7.1.165). Catalysed by glycerate 2-kinase: ttuD (AZKH_2617), ttuD (AZKH_3396).
- 2-Phospho-D-glycerate <=> Phosphoenolpyruvate. 2-Phospho-D-glycerate <=> Phosphoenolpyruvate + H2O (R00658, EC 4.2.1.11). Catalysed by enolase 1/2/3: eno (AZKH_2058), eno (AZKH_2721).
- 2-Phospho-D-glycerate <=> 3-Phospho-D-glycerate (R01518, EC 5.4.2.11, 5.4.2.12). Catalysed by 2,3-bisphosphoglycerate-independent phosphoglycerate mutase: AZKH_2560; 2,3-bisphosphoglycerate-dependent phosphoglycerate mutase: gpmB (AZKH_1010).
- Ammonia <=> L-Glutamine. L-Glutamine + H2O <=> L-Glutamate + Ammonia (R00256, EC 3.5.1.38, 6.3.5.5). Catalysed by carbamoyl-phosphate synthase large subunit: carB; carbamoyl-phosphate synthase small subunit: carA; glutamin-(asparagin-)ase: ansB2 (AZKH_3046).
- L-Proline <=> (S)-1-Pyrroline-5-carboxylate. L-Proline + NAD+ <=> (S)-1-Pyrroline-5-carboxylate + NADH + H+ (R01248, EC 1.5.1.2). Catalysed by pyrroline-5-carboxylate reductase: proC (AZKH_3847).
- L-Proline <=> (S)-1-Pyrroline-5-carboxylate. L-Proline + NADP+ <=> (S)-1-Pyrroline-5-carboxylate + NADPH + H+ (R01251, EC 1.5.1.2). Catalysed by pyrroline-5-carboxylate reductase: proC.
- L-Proline <=> (S)-1-Pyrroline-5-carboxylate. L-Proline + Quinone <=> (S)-1-Pyrroline-5-carboxylate + Hydroquinone (R01253, EC 1.5.5.2). Catalysed by RHH-type transcriptional regulator, proline utilization regulon repressor / proline dehydrogenase / delta 1-pyrroline-5-carboxylate dehydrogenase: AZKH_0865.
- ATP + Glycerol <=> ADP + sn-Glycerol 3-phosphate (R00847, EC 2.7.1.30). Catalysed by glycerol kinase: glpK (AZKH_1206).
- Links D-Glyceraldehyde and D-Glycerate. D-Glyceraldehyde + NAD+ + H2O <=> D-Glycerate + NADH + H+ (R01752, EC 1.2.1.3). Catalysed by aldehyde dehydrogenase (NAD+): aldH, betB.
- CDP-diacylglycerol <=> Phosphatidylserine. CDP-diacylglycerol + L-Serine <=> CMP + Phosphatidylserine (R01800, EC 2.7.8.8). Catalysed by CDP-diacylglycerol---serine O-phosphatidyltransferase: pssA (AZKH_3471).
- Phosphatidylserine <=> Phosphatidylethanolamine. Phosphatidylserine <=> Phosphatidylethanolamine + CO2 (R02055, EC 4.1.1.65). Catalysed by phosphatidylserine decarboxylase: psd (AZKH_3470).
- Phosphatidylethanolamine <=> Phosphatidate. Phosphatidylethanolamine + H2O <=> Ethanolamine + Phosphatidate (R02051, EC 3.1.4.4). Catalysed by phospholipase D1/2: AZKH_2641.
- Phosphatidate <=> CDP-diacylglycerol. CTP + Phosphatidate <=> Diphosphate + CDP-diacylglycerol (R01799, EC 2.7.7.41). Catalysed by phosphatidate cytidylyltransferase: cdsA (AZKH_2383).
- Phosphatidylcholine <=> Phosphatidate. Phosphatidylcholine + H2O <=> Phosphatidate + Choline (R01310, EC 3.1.4.4). Catalysed by phospholipase D1/2: AZKH_2641.

The pathway described above: Biosynthesis of secondary metabolites - Azoarcus sp. KH32C
KEGG pathway aza01110
